# Fatty acid metabolism - Planococcus sp. Y42
KEGG pathway pmar01212
Organism: Planococcus sp. Y42 (Prokaryotes > Bacteria > Bacilli > Planococcus)
Projected from a reference pathway through KEGG orthologs, so not all of it need apply to this organism.
Class: Pathway map

Fatty acid biosynthesis, elongation (module M00083, complete in this genome)
(1) Acetyl-[acyl-carrier protein] + Malonyl-[acyl-carrier protein] => Acetoacetyl-[acp]. Acetyl-[acyl-carrier protein] + Malonyl-[acyl-carrier protein] <=> Acetoacetyl-[acp] + CO2 + Acyl-carrier protein (R04355, EC 2.3.1.179). Catalysed by 3-oxoacyl-[acyl-carrier-protein] synthase II: B0X71_13005.
(2) Acetoacetyl-[acp] => (3R)-3-Hydroxybutanoyl-[acyl-carrier protein]. (3R)-3-Hydroxybutanoyl-[acyl-carrier protein] + NADP+ <=> Acetoacetyl-[acp] + NADPH + H+ (R04533, EC 1.1.1.100). Catalysed by 3-oxoacyl-[acyl-carrier protein] reductase: B0X71_07010, B0X71_08265, B0X71_11825, B0X71_12105, B0X71_13845, B0X71_17365, B0X71_18395.
(3) (3R)-3-Hydroxybutanoyl-[acyl-carrier protein] => But-2-enoyl-[acyl-carrier protein]. (3R)-3-Hydroxybutanoyl-[acyl-carrier protein] <=> But-2-enoyl-[acyl-carrier protein] + H2O (R04428, EC 4.2.1.59). Catalysed by 3-hydroxyacyl-[acyl-carrier-protein] dehydratase: B0X71_14940.
(4) But-2-enoyl-[acyl-carrier protein] => Butyryl-[acp]. Butyryl-[acp] + NAD+ <=> But-2-enoyl-[acyl-carrier protein] + NADH + H+ (R04429, EC 1.3.1.9). Catalysed by enoyl-[acyl-carrier protein] reductase I: B0X71_12885. Alternatively: Butyryl-[acp] + NADP+ <=> But-2-enoyl-[acyl-carrier protein] + NADPH + H+ (R04430, EC 1.3.1.10, 1.3.1.104). Catalysed by enoyl-[acyl-carrier protein] reductase I: B0X71_12885; enoyl-[acyl-carrier protein] reductase III: B0X71_04815.
(5) Butyryl-[acp] + Malonyl-[acyl-carrier protein] => 3-Oxohexanoyl-[acp]. Butyryl-[acp] + Malonyl-[acyl-carrier protein] <=> 3-Oxohexanoyl-[acp] + CO2 + Acyl-carrier protein (R04952, EC 2.3.1.179). Catalysed by 3-oxoacyl-[acyl-carrier-protein] synthase II: B0X71_13005.
(6) 3-Oxohexanoyl-[acp] => (3R)-3-Hydroxyhexanoyl-[acyl-carrier protein]. (3R)-3-Hydroxyhexanoyl-[acyl-carrier protein] + NADP+ <=> 3-Oxohexanoyl-[acp] + NADPH + H+ (R04953, EC 1.1.1.100). Catalysed by 3-oxoacyl-[acyl-carrier protein] reductase: B0X71_07010, B0X71_08265, B0X71_11825, B0X71_12105, B0X71_13845, B0X71_17365, B0X71_18395.
(7) (3R)-3-Hydroxyhexanoyl-[acyl-carrier protein] => trans-Hex-2-enoyl-[acp]. (3R)-3-Hydroxyhexanoyl-[acyl-carrier protein] <=> trans-Hex-2-enoyl-[acp] + H2O (R04954, EC 4.2.1.59). Catalysed by 3-hydroxyacyl-[acyl-carrier-protein] dehydratase: B0X71_14940.
(8) trans-Hex-2-enoyl-[acp] => Hexanoyl-[acp]. Hexanoyl-[acp] + NAD+ <=> trans-Hex-2-enoyl-[acp] + NADH + H+ (R04955, EC 1.3.1.9). Catalysed by enoyl-[acyl-carrier protein] reductase I: B0X71_12885. Alternatively: Hexanoyl-[acp] + NADP+ <=> trans-Hex-2-enoyl-[acp] + NADPH + H+ (R04956, EC 1.3.1.10, 1.3.1.104). Catalysed by enoyl-[acyl-carrier protein] reductase I: B0X71_12885; enoyl-[acyl-carrier protein] reductase III: B0X71_04815.
(9) Hexanoyl-[acp] + Malonyl-[acyl-carrier protein] => 3-Oxooctanoyl-[acp]. Hexanoyl-[acp] + Malonyl-[acyl-carrier protein] <=> 3-Oxooctanoyl-[acp] + CO2 + Acyl-carrier protein (R04957, EC 2.3.1.179). Catalysed by 3-oxoacyl-[acyl-carrier-protein] synthase II: B0X71_13005.
(10) 3-Oxooctanoyl-[acp] => (3R)-3-Hydroxyoctanoyl-[acyl-carrier protein]. (3R)-3-Hydroxyoctanoyl-[acyl-carrier protein] + NADP+ <=> 3-Oxooctanoyl-[acp] + NADPH + H+ (R04536, EC 1.1.1.100). Catalysed by 3-oxoacyl-[acyl-carrier protein] reductase: B0X71_07010, B0X71_08265, B0X71_11825, B0X71_12105, B0X71_13845, B0X71_17365, B0X71_18395.
(11) (3R)-3-Hydroxyoctanoyl-[acyl-carrier protein] => trans-Oct-2-enoyl-[acp]. (3R)-3-Hydroxyoctanoyl-[acyl-carrier protein] <=> trans-Oct-2-enoyl-[acp] + H2O (R04537, EC 4.2.1.59). Catalysed by 3-hydroxyacyl-[acyl-carrier-protein] dehydratase: B0X71_14940.
(12) trans-Oct-2-enoyl-[acp] => Octanoyl-[acp]. Octanoyl-[acp] + NAD+ <=> trans-Oct-2-enoyl-[acp] + NADH + H+ (R04958, EC 1.3.1.9). Catalysed by enoyl-[acyl-carrier protein] reductase I: B0X71_12885. Alternatively: Octanoyl-[acp] + NADP+ <=> trans-Oct-2-enoyl-[acp] + NADPH + H+ (R04959, EC 1.3.1.10, 1.3.1.104). Catalysed by enoyl-[acyl-carrier protein] reductase I: B0X71_12885; enoyl-[acyl-carrier protein] reductase III: B0X71_04815.
(13) Octanoyl-[acp] + Malonyl-[acyl-carrier protein] => 3-Oxodecanoyl-[acp]. Octanoyl-[acp] + Malonyl-[acyl-carrier protein] <=> 3-Oxodecanoyl-[acp] + CO2 + Acyl-carrier protein (R04960, EC 2.3.1.179). Catalysed by 3-oxoacyl-[acyl-carrier-protein] synthase II: B0X71_13005.
(14) 3-Oxodecanoyl-[acp] => (3R)-3-Hydroxydecanoyl-[acyl-carrier protein]. (3R)-3-Hydroxydecanoyl-[acyl-carrier protein] + NADP+ <=> 3-Oxodecanoyl-[acp] + NADPH (R04534, EC 1.1.1.100). Catalysed by 3-oxoacyl-[acyl-carrier protein] reductase: B0X71_07010, B0X71_08265, B0X71_11825, B0X71_12105, B0X71_13845, B0X71_17365, B0X71_18395.
(15) (3R)-3-Hydroxydecanoyl-[acyl-carrier protein] => trans-Dec-2-enoyl-[acp]. (3R)-3-Hydroxydecanoyl-[acyl-carrier protein] <=> trans-Dec-2-enoyl-[acp] + H2O (R04535, EC 4.2.1.59). Catalysed by 3-hydroxyacyl-[acyl-carrier-protein] dehydratase: B0X71_14940.
(16) trans-Dec-2-enoyl-[acp] => Decanoyl-[acp]. Decanoyl-[acp] + NAD+ <=> trans-Dec-2-enoyl-[acp] + NADH + H+ (R04961, EC 1.3.1.9). Catalysed by enoyl-[acyl-carrier protein] reductase I: B0X71_12885. Alternatively: Decanoyl-[acp] + NADP+ <=> trans-Dec-2-enoyl-[acp] + NADPH + H+ (R04962, EC 1.3.1.10, 1.3.1.104). Catalysed by enoyl-[acyl-carrier protein] reductase I: B0X71_12885; enoyl-[acyl-carrier protein] reductase III: B0X71_04815.
(17) Decanoyl-[acp] + Malonyl-[acyl-carrier protein] => 3-Oxododecanoyl-[acp]. Decanoyl-[acp] + Malonyl-[acyl-carrier protein] <=> 3-Oxododecanoyl-[acp] + CO2 + Acyl-carrier protein (R04963, EC 2.3.1.179). Catalysed by 3-oxoacyl-[acyl-carrier-protein] synthase II: B0X71_13005.
(18) 3-Oxododecanoyl-[acp] => (3R)-3-Hydroxydodecanoyl-[acyl-carrier protein]. (3R)-3-Hydroxydodecanoyl-[acyl-carrier protein] + NADP+ <=> 3-Oxododecanoyl-[acp] + NADPH + H+ (R04964, EC 1.1.1.100). Catalysed by 3-oxoacyl-[acyl-carrier protein] reductase: B0X71_07010, B0X71_08265, B0X71_11825, B0X71_12105, B0X71_13845, B0X71_17365, B0X71_18395.
(19) (3R)-3-Hydroxydodecanoyl-[acyl-carrier protein] => trans-Dodec-2-enoyl-[acp]. (3R)-3-Hydroxydodecanoyl-[acyl-carrier protein] <=> trans-Dodec-2-enoyl-[acp] + H2O (R04965, EC 4.2.1.59). Catalysed by 3-hydroxyacyl-[acyl-carrier-protein] dehydratase: B0X71_14940.
(20) trans-Dodec-2-enoyl-[acp] => Dodecanoyl-[acyl-carrier protein]. Dodecanoyl-[acyl-carrier protein] + NAD+ <=> trans-Dodec-2-enoyl-[acp] + NADH + H+ (R04724, EC 1.3.1.9). Catalysed by enoyl-[acyl-carrier protein] reductase I: B0X71_12885. Alternatively: Dodecanoyl-[acyl-carrier protein] + NADP+ <=> trans-Dodec-2-enoyl-[acp] + NADPH + H+ (R04725, EC 1.3.1.10, 1.3.1.104). Catalysed by enoyl-[acyl-carrier protein] reductase I: B0X71_12885; enoyl-[acyl-carrier protein] reductase III: B0X71_04815.
(21) Dodecanoyl-[acyl-carrier protein] + Malonyl-[acyl-carrier protein] => 3-Oxotetradecanoyl-[acp]. Dodecanoyl-[acyl-carrier protein] + Malonyl-[acyl-carrier protein] <=> 3-Oxotetradecanoyl-[acp] + CO2 + Acyl-carrier protein (R04726, EC 2.3.1.179). Catalysed by 3-oxoacyl-[acyl-carrier-protein] synthase II: B0X71_13005.
(22) 3-Oxotetradecanoyl-[acp] => (3R)-3-Hydroxytetradecanoyl-[acyl-carrier protein]. (3R)-3-Hydroxytetradecanoyl-[acyl-carrier protein] + NADP+ <=> 3-Oxotetradecanoyl-[acp] + NADPH + H+ (R04566, EC 1.1.1.100). Catalysed by 3-oxoacyl-[acyl-carrier protein] reductase: B0X71_07010, B0X71_08265, B0X71_11825, B0X71_12105, B0X71_13845, B0X71_17365, B0X71_18395.
(23) (3R)-3-Hydroxytetradecanoyl-[acyl-carrier protein] => trans-Tetradec-2-enoyl-[acp]. (3R)-3-Hydroxytetradecanoyl-[acyl-carrier protein] <=> trans-Tetradec-2-enoyl-[acp] + H2O (R04568, EC 4.2.1.59). Catalysed by 3-hydroxyacyl-[acyl-carrier-protein] dehydratase: B0X71_14940.
(24) trans-Tetradec-2-enoyl-[acp] => Tetradecanoyl-[acp]. Tetradecanoyl-[acp] + NAD+ <=> trans-Tetradec-2-enoyl-[acp] + NADH + H+ (R04966, EC 1.3.1.9). Catalysed by enoyl-[acyl-carrier protein] reductase I: B0X71_12885. Alternatively: Tetradecanoyl-[acp] + NADP+ <=> trans-Tetradec-2-enoyl-[acp] + NADPH + H+ (R04967, EC 1.3.1.10, 1.3.1.104). Catalysed by enoyl-[acyl-carrier protein] reductase I: B0X71_12885; enoyl-[acyl-carrier protein] reductase III: B0X71_04815.
(25) Tetradecanoyl-[acp] + Malonyl-[acyl-carrier protein] => 3-Oxohexadecanoyl-[acp]. Tetradecanoyl-[acp] + Malonyl-[acyl-carrier protein] <=> 3-Oxohexadecanoyl-[acp] + CO2 + Acyl-carrier protein (R04968, EC 2.3.1.179). Catalysed by 3-oxoacyl-[acyl-carrier-protein] synthase II: B0X71_13005.
(26) 3-Oxohexadecanoyl-[acp] => (3R)-3-Hydroxypalmitoyl-[acyl-carrier protein]. (3R)-3-Hydroxypalmitoyl-[acyl-carrier protein] + NADP+ <=> 3-Oxohexadecanoyl-[acp] + NADPH + H+ (R04543, EC 1.1.1.100). Catalysed by 3-oxoacyl-[acyl-carrier protein] reductase: B0X71_07010, B0X71_08265, B0X71_11825, B0X71_12105, B0X71_13845, B0X71_17365, B0X71_18395.
(27) (3R)-3-Hydroxypalmitoyl-[acyl-carrier protein] => trans-Hexadec-2-enoyl-[acp]. (3R)-3-Hydroxypalmitoyl-[acyl-carrier protein] <=> trans-Hexadec-2-enoyl-[acp] + H2O (R04544, EC 4.2.1.59). Catalysed by 3-hydroxyacyl-[acyl-carrier-protein] dehydratase: B0X71_14940.
(28) trans-Hexadec-2-enoyl-[acp] => Hexadecanoyl-[acp]. Hexadecanoyl-[acp] + NAD+ <=> trans-Hexadec-2-enoyl-[acp] + NADH + H+ (R04969, EC 1.3.1.9). Catalysed by enoyl-[acyl-carrier protein] reductase I: B0X71_12885. Alternatively: Hexadecanoyl-[acp] + NADP+ <=> trans-Hexadec-2-enoyl-[acp] + NADPH + H+ (R04970, EC 1.3.1.10, 1.3.1.104). Catalysed by enoyl-[acyl-carrier protein] reductase I: B0X71_12885; enoyl-[acyl-carrier protein] reductase III: B0X71_04815.

beta-Oxidation (module M00087, complete in this genome)
(1) Palmitoyl-CoA => trans-Hexadec-2-enoyl-CoA. Palmitoyl-CoA + FAD <=> trans-Hexadec-2-enoyl-CoA + FADH2 (R01279, EC 1.3.8.7). Catalysed by acyl-CoA dehydrogenase: B0X71_01385, B0X71_02390, B0X71_13850, B0X71_17520.
(2) trans-Hexadec-2-enoyl-CoA <=> (S)-3-Hydroxyhexadecanoyl-CoA. (S)-3-Hydroxyhexadecanoyl-CoA <=> trans-Hexadec-2-enoyl-CoA + H2O (R04738, EC 4.2.1.17). Catalysed by enoyl-CoA hydratase: B0X71_06930.
(3) (S)-3-Hydroxyhexadecanoyl-CoA <=> 3-Oxopalmitoyl-CoA. (S)-3-Hydroxyhexadecanoyl-CoA + NAD+ <=> 3-Oxopalmitoyl-CoA + NADH + H+ (R04737, EC 1.1.1.35). Catalysed by 3-hydroxyacyl-CoA dehydrogenase: B0X71_03905; 3-hydroxyacyl-CoA dehydrogenase: B0X71_05910.
(4) 3-Oxopalmitoyl-CoA <=> Tetradecanoyl-CoA + Acetyl-CoA. Tetradecanoyl-CoA + Acetyl-CoA <=> CoA + 3-Oxopalmitoyl-CoA (R03991, EC 2.3.1.16). Catalysed by acetyl-CoA acyltransferase: B0X71_02380, B0X71_05915.
(5) Tetradecanoyl-CoA => trans-Tetradec-2-enoyl-CoA. Tetradecanoyl-CoA + FAD <=> trans-Tetradec-2-enoyl-CoA + FADH2 (R03990, EC 1.3.8.7). Catalysed by acyl-CoA dehydrogenase: B0X71_01385, B0X71_02390, B0X71_13850, B0X71_17520.
(6) trans-Tetradec-2-enoyl-CoA <=> (S)-3-Hydroxytetradecanoyl-CoA. (S)-3-Hydroxytetradecanoyl-CoA <=> trans-Tetradec-2-enoyl-CoA + H2O (R04740, EC 4.2.1.17). Catalysed by enoyl-CoA hydratase: B0X71_06930.
(7) (S)-3-Hydroxytetradecanoyl-CoA <=> 3-Oxotetradecanoyl-CoA. (S)-3-Hydroxytetradecanoyl-CoA + NAD+ <=> 3-Oxotetradecanoyl-CoA + NADH (R04739, EC 1.1.1.35). Catalysed by 3-hydroxyacyl-CoA dehydrogenase: B0X71_03905; 3-hydroxyacyl-CoA dehydrogenase: B0X71_05910.
(8) 3-Oxotetradecanoyl-CoA <=> Lauroyl-CoA + Acetyl-CoA. Lauroyl-CoA + Acetyl-CoA <=> CoA + 3-Oxotetradecanoyl-CoA (R03858, EC 2.3.1.16). Catalysed by acetyl-CoA acyltransferase: B0X71_02380, B0X71_05915.
(9) Lauroyl-CoA => 2-trans-Dodecenoyl-CoA. Lauroyl-CoA + FAD <=> 2-trans-Dodecenoyl-CoA + FADH2 (R03857, EC 1.3.8.7). Catalysed by acyl-CoA dehydrogenase: B0X71_01385, B0X71_02390, B0X71_13850, B0X71_17520.
(10) 2-trans-Dodecenoyl-CoA <=> (S)-3-Hydroxydodecanoyl-CoA. (S)-3-Hydroxydodecanoyl-CoA <=> 2-trans-Dodecenoyl-CoA + H2O (R04170, EC 4.2.1.17). Catalysed by enoyl-CoA hydratase: B0X71_06930.
(11) (S)-3-Hydroxydodecanoyl-CoA <=> 3-Oxododecanoyl-CoA. (S)-3-Hydroxydodecanoyl-CoA + NAD+ <=> 3-Oxododecanoyl-CoA + NADH + H+ (R04741, EC 1.1.1.35). Catalysed by 3-hydroxyacyl-CoA dehydrogenase: B0X71_03905; 3-hydroxyacyl-CoA dehydrogenase: B0X71_05910.
(12) 3-Oxododecanoyl-CoA <=> Decanoyl-CoA + Acetyl-CoA. Decanoyl-CoA + Acetyl-CoA <=> CoA + 3-Oxododecanoyl-CoA (R04742, EC 2.3.1.16). Catalysed by acetyl-CoA acyltransferase: B0X71_02380, B0X71_05915.
(13) Decanoyl-CoA => trans-Dec-2-enoyl-CoA. Decanoyl-CoA + FAD <=> trans-Dec-2-enoyl-CoA + FADH2 (R04754, EC 1.3.8.7). Catalysed by acyl-CoA dehydrogenase: B0X71_01385, B0X71_02390, B0X71_13850, B0X71_17520.
(14) trans-Dec-2-enoyl-CoA <=> (S)-Hydroxydecanoyl-CoA. (S)-Hydroxydecanoyl-CoA <=> trans-Dec-2-enoyl-CoA + H2O (R04744, EC 4.2.1.17). Catalysed by enoyl-CoA hydratase: B0X71_06930.
(15) (S)-Hydroxydecanoyl-CoA <=> 3-Oxodecanoyl-CoA. (S)-Hydroxydecanoyl-CoA + NAD+ <=> 3-Oxodecanoyl-CoA + NADH + H+ (R04743, EC 1.1.1.35). Catalysed by 3-hydroxyacyl-CoA dehydrogenase: B0X71_03905; 3-hydroxyacyl-CoA dehydrogenase: B0X71_05910.
(16) 3-Oxodecanoyl-CoA <=> Octanoyl-CoA + Acetyl-CoA. Octanoyl-CoA + Acetyl-CoA <=> CoA + 3-Oxodecanoyl-CoA (R03778, EC 2.3.1.16). Catalysed by acetyl-CoA acyltransferase: B0X71_02380, B0X71_05915.
(17) Octanoyl-CoA => trans-Oct-2-enoyl-CoA. Octanoyl-CoA + FAD <=> trans-Oct-2-enoyl-CoA + FADH2 (R03777, EC 1.3.8.7). Catalysed by acyl-CoA dehydrogenase: B0X71_01385, B0X71_02390, B0X71_13850, B0X71_17520.
(18) trans-Oct-2-enoyl-CoA <=> (S)-3-Hydroxyoctanoyl-CoA. (S)-3-Hydroxyoctanoyl-CoA <=> trans-Oct-2-enoyl-CoA + H2O (R04746, EC 4.2.1.17). Catalysed by enoyl-CoA hydratase: B0X71_06930.
(19) (S)-3-Hydroxyoctanoyl-CoA <=> 3-Oxooctanoyl-CoA. (S)-3-Hydroxyoctanoyl-CoA + NAD+ <=> 3-Oxooctanoyl-CoA + NADH + H+ (R04745, EC 1.1.1.35). Catalysed by 3-hydroxyacyl-CoA dehydrogenase: B0X71_03905; 3-hydroxyacyl-CoA dehydrogenase: B0X71_05910.
(20) 3-Oxooctanoyl-CoA <=> Hexanoyl-CoA + Acetyl-CoA. Hexanoyl-CoA + Acetyl-CoA <=> CoA + 3-Oxooctanoyl-CoA (R04747, EC 2.3.1.16). Catalysed by acetyl-CoA acyltransferase: B0X71_02380, B0X71_05915.
(21) Hexanoyl-CoA => trans-Hex-2-enoyl-CoA. Hexanoyl-CoA + FAD <=> trans-Hex-2-enoyl-CoA + FADH2 (R04751, EC 1.3.8.1, 1.3.8.7). Catalysed by butyryl-CoA dehydrogenase: B0X71_15150; acyl-CoA dehydrogenase: B0X71_01385, B0X71_02390, B0X71_13850, B0X71_17520.
(22) trans-Hex-2-enoyl-CoA <=> (S)-Hydroxyhexanoyl-CoA. Reaction R04749. No gene is listed for this step.
(23) (S)-Hydroxyhexanoyl-CoA <=> 3-Oxohexanoyl-CoA. (S)-Hydroxyhexanoyl-CoA + NAD+ <=> 3-Oxohexanoyl-CoA + NADH + H+ (R04748, EC 1.1.1.35). Catalysed by 3-hydroxyacyl-CoA dehydrogenase: B0X71_03905; 3-hydroxyacyl-CoA dehydrogenase: B0X71_05910.
(24) 3-Oxohexanoyl-CoA <=> Butanoyl-CoA + Acetyl-CoA. Acetyl-CoA + Butanoyl-CoA <=> CoA + 3-Oxohexanoyl-CoA (R01177, EC 2.3.1.16, 2.3.1.9). Catalysed by acetyl-CoA C-acetyltransferase: B0X71_11660, B0X71_13830, B0X71_15165, B0X71_17035, B0X71_17350; acetyl-CoA acyltransferase: B0X71_02380, B0X71_05915.
(25) Butanoyl-CoA <=> Crotonoyl-CoA. Butanoyl-CoA + FAD <=> FADH2 + Crotonoyl-CoA (R01175, EC 1.3.8.1, 1.3.8.7). Catalysed by butyryl-CoA dehydrogenase: B0X71_15150; acyl-CoA dehydrogenase: B0X71_01385, B0X71_02390, B0X71_13850, B0X71_17520.
(26) Crotonoyl-CoA <=> (S)-3-Hydroxybutanoyl-CoA. (S)-3-Hydroxybutanoyl-CoA <=> Crotonoyl-CoA + H2O (R03026, EC 4.2.1.17). Catalysed by enoyl-CoA hydratase: B0X71_06930.
(27) (S)-3-Hydroxybutanoyl-CoA <=> Acetoacetyl-CoA. (S)-3-Hydroxybutanoyl-CoA + NAD+ <=> Acetoacetyl-CoA + NADH + H+ (R01975, EC 1.1.1.35). Catalysed by 3-hydroxyacyl-CoA dehydrogenase: B0X71_03905; 3-hydroxyacyl-CoA dehydrogenase: B0X71_05910.
(28) Acetoacetyl-CoA <=> Acetyl-CoA. 2 Acetyl-CoA <=> CoA + Acetoacetyl-CoA (R00238, EC 2.3.1.16, 2.3.1.9). Catalysed by acetyl-CoA C-acetyltransferase: B0X71_11660, B0X71_13830, B0X71_15165, B0X71_17035, B0X71_17350; acetyl-CoA acyltransferase: B0X71_02380, B0X71_05915.

Fatty acid biosynthesis, initiation (module M00082, complete in this genome)
(1) Acetyl-CoA => Malonyl-CoA. ATP + Acetyl-CoA + HCO3- <=> ADP + Orthophosphate + Malonyl-CoA (R00742, EC 6.4.1.2). Catalysed by acetyl-CoA carboxylase, biotin carboxylase subunit: B0X71_07890, B0X71_12400; acetyl-CoA carboxylase carboxyl transferase subunit alpha: B0X71_06740; acetyl-CoA carboxylase carboxyl transferase subunit beta: B0X71_06735; acetyl-CoA carboxylase biotin carboxyl carrier protein: B0X71_07885, B0X71_12395.
(2) Malonyl-CoA => Malonyl-[acyl-carrier protein]. Malonyl-CoA + Acyl-carrier protein <=> CoA + Malonyl-[acyl-carrier protein] (R01626, EC 2.3.1.39). Catalysed by [acyl-carrier-protein] S-malonyltransferase: B0X71_12110.
(3) From the substrate of step 1: Acetyl-CoA => Acetyl-[acyl-carrier protein]. Reaction R01624. No gene is listed for this step.
(4) Acetyl-[acyl-carrier protein] + Malonyl-[acyl-carrier protein] => Acetoacetyl-[acp]. Reaction R04355 (B0X71_13005), as in step 1 of module M00083.
  Alternative to steps 3-4: Acetyl-CoA + Malonyl-[acyl-carrier protein] => Acetoacetyl-[acp]. Acetyl-CoA + Malonyl-[acyl-carrier protein] <=> Acetoacetyl-[acp] + CoA + CO2 (R10707, EC 2.3.1.180). Catalysed by 3-oxoacyl-[acyl-carrier-protein] synthase III: B0X71_13010.

Further reactions
  Hexadecanoic acid => Palmitoyl-CoA. ATP + Hexadecanoic acid + CoA <=> AMP + Palmitoyl-CoA + Diphosphate (R01280, EC 6.2.1.3). Catalysed by long-chain-fatty-acid---CoA ligase: B0X71_01740, B0X71_05340, B0X71_06920, B0X71_13335, B0X71_13855.
  Hexadecanoyl-[acp] => 3-Oxostearoyl-[acp]. Hexadecanoyl-[acp] + Malonyl-[acyl-carrier protein] <=> 3-Oxostearoyl-[acp] + Acyl-carrier protein + CO2 (R07762, EC 2.3.1.179). Catalysed by 3-oxoacyl-[acyl-carrier-protein] synthase II: B0X71_13005.
  3-Oxostearoyl-[acp] => (3R)-3-Hydroxyoctadecanoyl-[acyl-carrier protein]. 3-Oxostearoyl-[acp] + NADPH + H+ <=> (3R)-3-Hydroxyoctadecanoyl-[acyl-carrier protein] + NADP+ (R07763, EC 1.1.1.100). Catalysed by 3-oxoacyl-[acyl-carrier protein] reductase: B0X71_07010, B0X71_08265, B0X71_11825, B0X71_12105, B0X71_13845, B0X71_17365, B0X71_18395.
  (3R)-3-Hydroxyoctadecanoyl-[acyl-carrier protein] => (2E)-Octadecenoyl-[acp]. (3R)-3-Hydroxyoctadecanoyl-[acyl-carrier protein] <=> (2E)-Octadecenoyl-[acp] + H2O (R07764, EC 2.3.1.-, 4.2.1.-). Catalysed by 3-hydroxyacyl-[acyl-carrier-protein] dehydratase: B0X71_14940.
  (2E)-Octadecenoyl-[acp] => Octadecanoyl-[acyl-carrier protein]. (2E)-Octadecenoyl-[acp] + NADH + H+ <=> Octadecanoyl-[acyl-carrier protein] + NAD+ (R07765, EC 1.3.1.9). Catalysed by enoyl-[acyl-carrier protein] reductase I: B0X71_12885.

Modules complete in this genome
  beta-Oxidation, acyl-CoA synthesis (M00086)
  Fatty acid biosynthesis, initiation (M00082)
  Fatty acid biosynthesis, elongation (M00083)
  beta-Oxidation (M00087)
